Glycolysis / Gluconeogenesis in Clostridium sp. CAG:127
Subsystem of 1262774.0 (lanl/friendlyNets), a genome-scale metabolic model of Clostridium sp. CAG:127. It holds 14 reactions and 23 genes.
The model file names no subsystems; reactions are grouped by the subsystem or pathway that their identifiers have in BiGG, VMH, KEGG or MetaCyc, so a group may be only a fragment of its pathway.

1. ATP:oxaloacetate carboxy-lyase (transphosphorylating;phosphoenolpyruvate-forming) (rxn00247_c0), EC 4.1.1.49
   Oxaloacetate + ATP => CO2 + Phosphoenolpyruvate + ADP  (cytosol)
   Genes: CCZ06855.1

2. 2-phospho-D-glycerate hydro-lyase (phosphoenolpyruvate-forming) (rxn00459_c0), EC 4.2.1.11
   2-Phospho-D-glycerate <=> H2O + Phosphoenolpyruvate  (cytosol)
   Genes: CCZ08754.1 or CCZ06819.1

3. Salicin 6-phosphate glucohydrolase (rxn03482_c0), EC 3.2.1.86
   H2O + Salicin-6P => beta-D-Glucose 6-phosphate + Saligenin  (cytosol)
   Genes: CCZ06182.1 or CCZ07259.1

4. beta-D-Glucose 6-phosphate ketol-isomerase (rxn02380_c0), EC 5.3.1.9
   beta-D-Glucose 6-phosphate <=> D-fructose-6-phosphate  (cytosol)
   Genes: CCZ06812.1

5. D-Glyceraldehyde-3-phosphate:NAD+ oxidoreductase(phosphorylating) (rxn00781_c0), EC 1.2.1.12, 1.2.1.59
   NAD + Phosphate + Glyceraldehyde3-phosphate <=> 1,3-Bisphospho-D-glycerate + NADH + H+  (cytosol)
   Genes: CCZ08693.1

6. ATP:3-phospho-D-glycerate 1-phosphotransferase (rxn01100_c0), EC 2.7.2.3
   ATP + 3-Phosphoglycerate <=> ADP + 1,3-Bisphospho-D-glycerate  (cytosol)
   Genes: CCZ08699.1

7. (S)-Lactate:NAD+ oxidoreductase (rxn00499_c0), EC 1.1.1.27
   NAD + L-Lactate <=> NADH + Pyruvate + H+  (cytosol)
   Genes: CCZ09435.1

8. ATP:pyruvate 2-O-phosphotransferase (rxn00148_c0), EC 2.7.1.40
   ATP + Pyruvate => ADP + Phosphoenolpyruvate + H+  (cytosol)
   Genes: CCZ07384.1

9. pyruvate:thiamin diphosphate acetaldehydetransferase (decarboxylating) (rxn00011_c0), EC 1.2.4.1, 2.2.1.6, 4.1.1.1
   Pyruvate + TPP + H+ => 2-Hydroxyethyl-ThPP + CO2  (cytosol)
   Genes: CCZ08973.1 and CCZ06419.1

10. pyruvate:ferredoxin 2-oxidoreductase (CoA-acetylating) (rxn13974_c0), EC 1.2.7.-, 1.2.7.1
   CoA + Pyruvate + 2 Oxidizedferredoxin => CO2 + Acetyl-CoA + H+ + 2 Reducedferredoxin  (cytosol)
   Genes: CCZ09147.1 or CCZ09150.1 or CCZ09148.1 or CCZ09146.1

11. D-glyceraldehyde-3-phosphate aldose-ketose-isomerase (rxn00747_c0), EC 5.3.1.1
   Glyceraldehyde3-phosphate <=> Glycerone-phosphate  (cytosol)
   Genes: CCZ08701.1

12. Arbutin 6-phosphate glucohydrolase (rxn03481_c0), EC 3.2.1.86
   H2O + Arbutin-6P => Quinol + beta-D-Glucose 6-phosphate  (cytosol)
   Genes: CCZ06182.1 or CCZ07259.1

13. 2-Phospho-D-glycerate 2,3-phosphomutase (rxn01106_c0), EC 5.4.2.1, 5.4.2.11, 5.4.2.12
   2-Phospho-D-glycerate <=> 3-Phosphoglycerate  (cytosol)
   Genes: CCZ08751.1 or CCZ06195.1 or CCZ09846.1

14. Ethanol:NAD+ oxidoreductase (rxn00543_c0), EC 1.1.1.1, 1.1.1.71
   Ethanol + NAD <=> NADH + H+ + Acetaldehyde  (cytosol)
   Genes: CCZ06609.1 or CCZ07740.1 or CCZ08508.1

Genes: CCZ06855.1, CCZ07384.1, CCZ06182.1, CCZ07259.1, CCZ08693.1, CCZ06812.1, CCZ09435.1, CCZ08701.1, CCZ08699.1, CCZ08751.1, CCZ06195.1, CCZ09846.1, CCZ06609.1, CCZ07740.1, CCZ08508.1, CCZ08973.1, CCZ06419.1, CCZ08754.1, CCZ06819.1, CCZ09147.1, CCZ09150.1, CCZ09148.1, CCZ09146.1